AGORA2 Salmonella enterica subsp enterica serovar Montevideo str ATCC BAA710: Glycine, serine, alanine, and threonine metabolism
Organism: Salmonella enterica subsp enterica serovar Montevideo str ATCC BAA710
18 reactions and 23 genes.

reaction | equation | compartment | EC | gene rule | PMID
ASPKi: aspartate kinase, irreversible | L-aspartate + ATP => 4-Phospho-L-aspartate + ADP | cytosol | - | 749953.3.1.peg or 749953.3.2492.peg or 749953.3.2570.peg | -
ASAD: aspartate-semialdehyde dehydrogenase | L-Aspartate 4-semialdehyde + NADP+ + phosphate <=> 4-Phospho-L-aspartate + H+ + NADPH | cytosol | 1.2.1.11 | 749953.3.1945_2.peg | -
CHOLSH: Choline sulfate sulfohydrolase | Choline sulfate + H2O => Choline + H+ + sulfate | cytosol | 3.1.6.6 | SEEM710_RS39445 | -
HSDx: homoserine dehydrogenase (NADH) | L-homoserine + NAD+ <=> L-Aspartate 4-semialdehyde + H+ + NADH | cytosol | 1.1.1.3 | 749953.3.1_1.peg or 749953.3.2492_1.peg | -
HSDy: homoserine dehydrogenase (NADPH) | L-homoserine + NADP+ <=> L-Aspartate 4-semialdehyde + H+ + NADPH | cytosol | 1.1.1.3 | 749953.3.1.peg or 749953.3.2492.peg | -
HSK: homoserine kinase | ATP + L-homoserine => ADP + H+ + O-phosphonato-L-homoserine(2-) | cytosol | 2.7.1.39 | 749953.3.2_6.peg | -
THRS: Threonine Synthase | H2O + O-phosphonato-L-homoserine(2-) => phosphate + L-threonine | cytosol | 4.2.3.1 | 749953.3.3.peg | -
THRAi: Threonine aldolase | L-threonine => Acetaldehyde + Glycine | cytosol | - | 749953.3.3739.peg | -
GCCa: glycine-cleavage complex | Glycine + H+ + Lipoylprotein => S-Aminomethyldihydrolipoylprotein + CO2 | cytosol | 1.4.4.2 | SEEM710_RS30105 | -
GCCb: glycine cleavage complex | S-Aminomethyldihydrolipoylprotein + 5,6,7,8-Tetrahydrofolate => Dihydrolipolprotein + 5,10-Methylenetetrahydrofolate + Ammonium | cytosol | 2.1.2.10 | SEEM710_RS30110 and SEEM710_RS30115 | -
GCCc: glycine-cleavage complex | Dihydrolipolprotein + NAD+ => H+ + Lipoylprotein + NADH | cytosol | 1.8.1.4 | (SEEM710_RS30105 and SEEM710_RS30110) or unknown genes and SEEM710_RS30110) | -
GHMT2r: Glycine Hydroxymethyltransferase, Reversible | L-serine + 5,6,7,8-Tetrahydrofolate <=> Glycine + H2O + 5,10-Methylenetetrahydrofolate | cytosol | 2.1.2.1 | 749953.3.1097.peg | -
GLYATi: glycine C-acetyltransferase irreversible | Acetyl-CoA + Glycine => L-2-amino-3-oxobutanoic acid + CoA | cytosol | - | 749953.3.2114_4.peg | -
THRD: L-threonine dehydrogenase | NAD+ + L-threonine => L-2-amino-3-oxobutanoic acid + H+ + NADH | cytosol | 1.1.1.103 | 749953.3.2113.peg | -
THRD_L: L-Threonine Deaminase | L-threonine => 2-Oxobutanoate + Ammonium | cytosol | 4.3.1.19 | 749953.3.1666_2.peg or 749953.3.2295_3.peg | -
PSERT: Phosphoserine Transaminase | 3-phosphonatooxypyruvate(3-) + L-glutamate => 2-Oxoglutarate + O-Phospho-L-serine | cytosol | 2.6.1.52 | 749953.3.3778_2.peg | -
PSP_L: Phosphoserine Phosphatase (L-Serine) | H2O + O-Phospho-L-serine => phosphate + L-serine | cytosol | 3.1.3.3 | 749953.3.2917_4.peg or 749953.3.2918_4.peg or 749953.3.753_4.peg | -
SERD_D: d_Serine deaminase | D-serine => Ammonium + Pyruvate | cytosol | 4.3.1.18 | SEEM710_RS33700 | -